AGORA2 Anaerostipes caccae DSM 14662, a genome-scale metabolic model of Anaerostipes caccae DSM 14662: subsystems with one or two reactions

Methane metabolism
1. D-arabino-3-Hexulose 6-phosphate formaldehyde-lyase, EC 4.1.2.43
   formaldehyde + D-ribulose 5-phosphate(2-) <-> D-arabino-6-Phospho-hex-3-ulose  (cytosol)
   Genes: 411490.6.peg.1597 or 411490.6.peg.2940 or 411490.6.peg.901
2. 6-phospho-3-hexuloisomerase, EC 5.3.1.27
   D-arabino-6-Phospho-hex-3-ulose <-> D-Fructose 6-phosphate  (cytosol)
   Genes: 411490.6.peg.1042 or 411490.6.peg.1596 or 411490.6.peg.2938 or 411490.6.peg.900

Phosphonate and phosphinate metabolism
1. 2 aminoethylphosphonate pyruvate transaminase, EC 2.6.1.37
   (2-Aminoethyl)phosphonate + Pyruvate -> L-alanine + Phosphonoacetaldehyde  (cytosol)
   Genes: 411490.6.peg.3213

Glutathione metabolism
1. Alanyl Aminopeptidase (Cys-Gly), EC 3.4.11.1, 3.4.11.2, 3.4.11.23, 3.4.13.-, 3.4.13.18
   L-cysteinylglycine + H2O -> L-cysteine + Glycine  (cytosol)
   Genes: 411490.6.peg.1799 or 411490.6.peg.2968 or 411490.6.peg.3440

Benzoate degradation
1. 4-carboxymuconolactone decarboxylase, EC 4.1.1.44
   2-Carboxy-2,5-dihydro-5-oxofuran-2-acetate + H+ -> 5-Oxo-4,5-dihydrofuran-2-acetate + CO2  (cytosol)
   Genes: 411490.6.peg.1188 and 411490.6.peg.1189

Nucleotide sugar metabolism
1. Glucose-1-Phosphate Thymidylyltransferase, EC 2.7.7.24
   dTTP + D-Glucose 1-phosphate + H+ -> dTDP-glucose(2-) + Diphosphate  (cytosol)
   Genes: 411490.6.peg.2685
2. DTDPglucose 4, 6-Dehydratase, EC 4.2.1.46
   dTDP-glucose(2-) -> dTDP-4-dehydro-6-deoxy-alpha-D-glucose(2-) + H2O  (cytosol)
   Genes: 411490.6.peg.2686

tRNA Charging
1. glutamyl-tRNA reductase, EC 1.2.1.70
   L-Glutamyl-tRNA(Glu) + H+ + NADPH -> L-Glutamate 1-semialdehyde + NADP+ + tRNA (Glu)  (cytosol)
   Genes: 411490.6.peg.1573
2. Glutamyl-tRNA synthetase, EC 6.1.1.17
   ATP + L-glutamate + tRNA (Glu) -> AMP + L-Glutamyl-tRNA(Glu) + Diphosphate  (cytosol)
   Genes: 411490.6.peg.3407

Tetrahydrobiopterin metabolism
1. GTP Cyclohydrolase I, EC 3.5.4.16
   GTP + H2O -> 7,8-dihydroneopterin 3-triphosphate(4-) + Formate + H+  (cytosol)
   Genes: 411490.6.1832_1.peg

Miscellaneous
1. Carboxylic Acid Dissociation, EC 4.2.1.1
   CO2 + H2O <-> H+ + Bicarbonate  (cytosol)
   Genes: 411490.6.peg.988

Biosynthesis of siderophore group nonribosomal peptides
1. isochorismatase, EC 3.3.2.1
   H2O + Isochorismate -> 2,3-Dihydro-2,3-dihydroxybenzoate + Pyruvate  (cytosol)
   Genes: 411490.6.peg.1827
2. Isochorismate pyruvate-lyase (salicylate-forming), EC 4.1.99.-
   Isochorismate -> Pyruvate + Salicylic acid, o-Hydroxybenzoic acid  (cytosol)
   Genes: 411490.6.peg.1401

Squalene and cholesterol synthesis
1. Isopentenyl-Diphosphate D-Isomerase, EC 5.3.3.2
   Isopentenyl diphosphate <-> Dimethylallyl diphosphate  (cytosol)
   Genes: 411490.6.peg.2136

Naphthalene degradation
1. Spore photoproduct lyase (EC 4.1.99.-)
   2-Methylnaphthalene + Fumarate -> Naphthyl-2-methyl-succinic acid  (cytosol)
   Genes: 411490.6.peg.1401
2. Acetyl-CoA:acetoacetyl-CoA transferase, alpha subunit (EC 2.8.3.8), EC 2.8.3.-
   Naphthyl-2-methyl-succinic acid + Succinyl-CoA <-> Naphthyl-2-methyl-succinyl-CoA + Succinate  (cytosol)
   Genes: 411490.6.peg.1732 or 411490.6.peg.3024 or 411490.6.peg.3204

Aminophosphonate metabolism
1. phosphonoacetaldehyde hydrolase, EC 3.11.1.1
   H2O + Phosphonoacetaldehyde -> Acetaldehyde + phosphate  (cytosol)
   Genes: 411490.6.peg.3214

Oxidative phosphorylation
1. Inorganic Diphosphatase, EC 3.6.1.1
   H2O + Diphosphate -> H+ + 2 phosphate  (cytosol)
   Genes: 411490.6.peg.715

Lipoate metabolism
1. RE1944, EC 2.3.1.65
   ATP + Lipoate <-> lipoyl-AMP(1-) + Diphosphate  (cytosol)
   Genes: 411490.6.peg.1472

Selenoamino acid metabolism
1. Selenophosphate Synthase, EC 2.7.9.3
   ATP + H2O + Selenide -> AMP + phosphate + Selenophosphate  (cytosol)
   Genes: 411490.6.peg.527

Ubiquinone and other terpenoid-quinone biosynthesis
1. 2-succinyl-5-enolpyruvyl-6-hydroxy-3-cyclohexene-1-carboxylic-acid synthase, EC 2.2.1.9
   2-Oxoglutarate + H+ + Isochorismate -> 2-Succinyl-5-enolpyruvyl-6-hydroxy-3-cyclohexene-1-carboxylate + CO2  (cytosol)
   Genes: 411490.6.292.peg

ROS detoxification
1. Superoxide Dismutase, EC 1.15.1.1
   2 H+ + 2 superoxide -> Hydrogen peroxide + O2  (cytosol)
   Genes: 411490.6.peg.2537
2. hydrogen peroxide reductase (thioredoxin), EC 1.11.1.7
   Hydrogen peroxide + Reduced thioredoxin -> 2 H2O + Oxidized thioredoxin  (cytosol)
   Genes: 411490.6.peg.2082 or 411490.6.peg.3002 or 411490.6.peg.3480

Lipopolysaccharide biosynthesis
1. dTDP-4-dehydrorhamnose reductase, reversible, EC 1.1.1.133
   dTDP-4-dehydro-6-deoxy-L-mannose(2-) + H+ + NADPH <-> dTDP-L-rhamnose + NADP+  (cytosol)
   Genes: 411490.6.peg.2687

Zeatin biosynthesis
1. Thiazole tautomerase (TenI)
   2-[(2R,5Z)-2-Carboxy-4-methylthiazol-5(2H)-ylidene]ethyl phosphate <-> 4-Methyl-5-[2-(phosphonooxy)ethyl]-1,3-thiazole-2-carboxylate  (cytosol)
   Genes: 411490.6.3302_3.peg

Sulfur metabolism
1. Thioredoxin reductase (EC 1.8.1.9)
   H+ + NADPH + Oxidized thioredoxin <-> NADP+ + Reduced thioredoxin  (cytosol)
   Genes: 411490.6.peg.3003